Model Exported from COBRA Toolbox (hongzhonglu/yeast_GEM_multi_omics_analysis): Thiamine metabolism
Organism: Saccharomyces cerevisiae S288C
12 reactions and 6 genes.

1. thiamin diphosphatase
   2 H2O + TDP => H+ + 2 phosphate + thiamine  (cytoplasm)
   Genes: PHO3 [YBR092C]
   Note: MetaNetX ID curated (PR #220)

2. thiamin phosphatase
   H2O + TMP => phosphate + thiamine  (cytoplasm)
   Genes: PHO3 [YBR092C]

3. 4-amino-5-hydroxymethyl-2-methylpyrimidine synthetase
   5'-phosphoribosyl-5-aminoimidazole => 4-amino-5-hydroxymethyl-2-methylpyrimidine + glycolaldehyde + H+ + phosphate  (cytoplasm)
   Genes: THI5 [YFL058W]
   Note: model.S(601,2491) curated (PR #222)

4. hydroxymethylpyrimidine kinase (ATP)
   4-amino-5-hydroxymethyl-2-methylpyrimidine + ATP => 4-amino-2-methyl-5-phosphomethylpyrimidine + ADP + H+  (cytoplasm)
   Genes: THI20 [YOL055C] or THI21 [YPL258C] or THI22 [YPR121W]

5. phosphomethylpyrimidine kinase
   4-amino-2-methyl-5-phosphomethylpyrimidine + ATP => 4-amino-2-methyl-5-diphosphomethylpyrimidine + ADP  (cytoplasm)
   Genes: THI20 [YOL055C] or THI21 [YPL258C] or THI22 [YPR121W]

6. thiamine-phosphate diphosphorylase
   4-amino-2-methyl-5-diphosphomethylpyrimidine + 4-methyl-5-(2-phosphonooxyethyl)thiazole + H+ => diphosphate + TMP  (cytoplasm)
   Genes: THI6 [YPL214C]

7. thiamine-phosphate kinase
   ATP + TMP => ADP + TDP  (cytoplasm)

8. thiamine phosphate synthase
   4-amino-2-methyl-5-diphosphomethylpyrimidine + 2 H+ + 2-(2-carboxy-4-methylthiazol-5-yl)ethyl phosphate <=> carbon dioxide + diphosphate + TMP  (cytoplasm)
   Genes: THI6 [YPL214C]
   Note: New rxns from databases curation (PR #304)

9. thiaminase
   H2O + thiamine => 4-amino-5-hydroxymethyl-2-methylpyrimidine + 5-(2-hydroxyethyl)-4-methylthiazole + H+  (cytoplasm)

10. hydroxyethylthiazole kinase
   5-(2-hydroxyethyl)-4-methylthiazole + ATP => 4-methyl-5-(2-phosphonooxyethyl)thiazole + ADP + H+  (cytoplasm)
   Genes: THI6 [YPL214C]

11. thiazole phosphate synthesis (ribose 5-phosphate)
   H+ + L-cysteine + L-glycine + O-acetyl-L-homoserine + ribose-5-phosphate => 4-methyl-5-(2-phosphonooxyethyl)thiazole + acetate + ammonium + carbon dioxide + gamma-aminobutyrate + 3 H2O + pyruvate  (cytoplasm)

12. thiazole phosphate synthesis (xylulose 5-phosphate)
   D-xylulose 5-phosphate + H+ + L-cysteine + L-glycine + O-acetyl-L-homoserine => 4-methyl-5-(2-phosphonooxyethyl)thiazole + acetate + ammonium + carbon dioxide + gamma-aminobutyrate + 3 H2O + pyruvate  (cytoplasm)